miBC2022_Pumilibacter_muris_CLA_AA_M08-draft (thh32/MiMiC2): L-ornithine biosynthesis II
Organism: an organism or community that the file does not name
4 reactions and 3 genes.

reaction | equation | compartment | EC | gene rule | PMID
L-Glutamate:NAD+ oxidoreductase (deaminating) | H2O + NAD + L-Glutamate <-> H+ + NADH + 2-Oxoglutarate + NH3 | cytosol | 1.4.1.4 | NODE_1_length_542186_cov_348.989008_158300_159664 and NODE_5_length_212698_cov_356.816241_122630_123946 | -
L-Glutamate:NADP+ oxidoreductase (deaminating) | H2O + L-Glutamate + NADP <-> H+ + 2-Oxoglutarate + NH3 + NADPH | cytosol | 1.4.1.4 | NODE_1_length_542186_cov_348.989008_158300_159664 and NODE_5_length_212698_cov_356.816241_122630_123946 | -
L-glutamate-5-semialdehyde:NADP+ 5-oxidoreductase (phosphorylating) | H+ + NADPH + L-Glutamyl 5-phosphate -> Phosphate + NADP + L-Glutamate5-semialdehyde | cytosol | 1.2.1.41 | NODE_1_length_542186_cov_348.989008_476242_475019 | -
(S)-4-Amino-5-oxopentanoate:NADP+ 5-oxidoreductase | NADPH + L-Glutamyl 1-phosphate -> Phosphate + NADP + L-Glutamate1-semialdehyde | cytosol | 1.2.1.41 | NODE_1_length_542186_cov_348.989008_476242_475019 | -

Genes: NODE_1_length_542186_cov_348.989008_158300_159664, NODE_5_length_212698_cov_356.816241_122630_123946, NODE_1_length_542186_cov_348.989008_476242_475019